# Cardiolipin Biosynthesis CL(8:0/8:0/13:0/i-22:0) (SMP0288410)

Organism: Homo sapiens
Category: Metabolite Pathway / Metabolic

## Description
Cardiolipin (CL) is an important component of the inner mitochondrial membrane where it constitutes about 20% of the total lipid composition. It is essential for the optimal function of numerous enzymes that are involved in mitochondrial energy metabolism (Wikipedia). Cardiolipin biosynthesis occurs mainly in the mitochondria, but there also exists an alternative synthesis route for CDP-diacylglycerol that takes place in the endoplasmic reticulum. This second route may supplement this pathway. All membrane-localized enzymes are coloured dark green in the image. First, dihydroxyacetone phosphate (or glycerone phosphate) from glycolysis is used by the cytosolic enzyme glycerol-3-phosphate dehydrogenase [NAD(+)] to synthesize sn-glycerol 3-phosphate. Second, the mitochondrial outer membrane enzyme glycerol-3-phosphate acyltransferase esterifies an acyl-group to the sn-1 position of sn-glycerol 3-phosphate to form 1-acyl-sn-glycerol 3-phosphate (lysophosphatidic acid or LPA). Third, the enzyme 1-acyl-sn-glycerol-3-phosphate acyltransferase converts LPA into phosphatidic acid (PA or 1,2-diacyl-sn-glycerol 3-phosphate) by esterifying an acyl-group to the sn-2 position of the glycerol backbone. PA is then transferred to the inner mitochondrial membrane to continue cardiolipin synthesis. Fourth, magnesium-dependent phosphatidate cytidylyltransferase catalyzes the conversion of PA into CDP-diacylglycerol. Fifth, CDP-diacylglycerol--glycerol-3-phosphate 3-phosphatidyltransferase synthesizes phosphatidylglycerophosphate (PGP). Sixth, phosphatidylglycerophosphatase and protein-tyrosine phosphatase dephosphorylates PGP to form phosphatidylglycerol (PG). Last, cardiolipin synthase catalyzes the synthesis of cardiolipin by transferring a phosphatidyl group from a second CDP-diacylglycerol to PG. It requires a divalent metal cation cofactor.

## Proteins
Glycerol-3-phosphate dehydrogenase [NAD(+)], cytoplasmic (GPD1, P21695); 1-Acyl-sn-glycerol-3-phosphate acyltransferase epsilon (AGPAT5, Q9NUQ2); Phosphatidate cytidylyltransferase 2 (CDS2, O95674); CDP-diacylglycerol--glycerol-3-phosphate 3-phosphatidyltransferase, mitochondrial (PGS1, Q32NB8); Phosphatidylglycerophosphatase and protein-tyrosine phosphatase 1 (PTPMT1, Q8WUK0); Cardiolipin synthase (CRLS1, Q9UJA2); Glycerol-3-phosphate acyltransferase

## Genes in the diagram
GPAM

## Metabolites
Coenzyme A; Cytidine monophosphate; Cytidine triphosphate; Dihydroxyacetone phosphate; Glycerol 3-phosphate; Hydrogen Ion; LysoPA(8:0/0:0); NAD; NADH; Octanoyl-CoA; PA(8:0/8:0); PG(16:0/16:0); Phosphate; Pyrophosphate; Water

## Reactions among these elements
1. Dihydroxyacetone phosphate + NADH => Glycerol 3-phosphate + NAD; enzyme: Glycerol-3-phosphate dehydrogenase [NAD(+)], cytoplasmic (GPD1)
2. Octanoyl-CoA + Glycerol 3-phosphate => Coenzyme A + LysoPA(8:0/0:0); enzyme: Glycerol-3-phosphate acyltransferase (GPAM)
3. LysoPA(8:0/0:0) + Octanoyl-CoA => Coenzyme A + PA(8:0/8:0); enzyme: 1-Acyl-sn-glycerol-3-phosphate acyltransferase epsilon

## References
PMID 16678169, PMID 21173190, PMID 22409430, PMID 18238778, PMID 16460752, PMID 24549054, PMID 7772607, PMID 14702039, PMID 17974005